A KEGG organism pathway
Organism: Bacillus sp. YP1 (Prokaryotes > Bacteria > Bacilli > Bacillus)
Derived from the reference map by orthology, which does not show that the pathway is active here.

[Reaction sequence 1]
1) L-Valine <=> 3-Methyl-2-oxobutanoic acid. L-Valine + 2-Oxoglutarate <=> 3-Methyl-2-oxobutanoic acid + L-Glutamate (R01214, EC 2.6.1.42). Catalysed by branched-chain amino acid aminotransferase: QF06_00145, QF06_17745.
2) 3-Methyl-2-oxobutanoic acid => 2-Dehydropantoate. 5,10-Methylenetetrahydrofolate + 3-Methyl-2-oxobutanoic acid + H2O <=> Tetrahydrofolate + 2-Dehydropantoate (R01226, EC 2.1.2.11). Catalysed by 3-methyl-2-oxobutanoate hydroxymethyltransferase: QF06_09410.
3) 2-Dehydropantoate <=> (R)-Pantoate. (R)-Pantoate + NADP+ <=> 2-Dehydropantoate + NADPH + H+ (R02472, EC 1.1.1.169). Catalysed by 2-dehydropantoate 2-reductase: QF06_06245, QF06_06580.
4) New starting compound: L-Aspartate => beta-Alanine. L-Aspartate <=> beta-Alanine + CO2 (R00489, EC 4.1.1.11). Catalysed by aspartate 1-decarboxylase: QF06_09400.
5) (R)-Pantoate + beta-Alanine => Pantothenate. ATP + (R)-Pantoate + beta-Alanine <=> AMP + Diphosphate + Pantothenate (R02473, EC 6.3.2.1). Catalysed by pantoate--beta-alanine ligase: QF06_09405.

[Reaction sequence 2]
1) Pantothenate => D-4'-Phosphopantothenate. ATP + Pantothenate <=> ADP + D-4'-Phosphopantothenate (R03018, EC 2.7.1.33). Catalysed by type I pantothenate kinase: QF06_10065; type III pantothenate kinase: QF06_19365.
2) D-4'-Phosphopantothenate => (R)-4'-Phosphopantothenoyl-L-cysteine. CTP + D-4'-Phosphopantothenate + L-Cysteine <=> CMP + Diphosphate + (R)-4'-Phosphopantothenoyl-L-cysteine (R04231, EC 6.3.2.5). Catalysed by phosphopantothenoylcysteine decarboxylase / phosphopantothenate---cysteine ligase: QF06_06875.
3) (R)-4'-Phosphopantothenoyl-L-cysteine => Pantetheine 4'-phosphate. (R)-4'-Phosphopantothenoyl-L-cysteine <=> Pantetheine 4'-phosphate + CO2 (R03269, EC 4.1.1.36). Catalysed by phosphopantothenoylcysteine decarboxylase / phosphopantothenate---cysteine ligase: QF06_06875.
4) Pantetheine 4'-phosphate <=> Dephospho-CoA. ATP + Pantetheine 4'-phosphate <=> Diphosphate + Dephospho-CoA (R03035, EC 2.7.7.3). Catalysed by pantetheine-phosphate adenylyltransferase: QF06_06535.
5) Dephospho-CoA => CoA. ATP + Dephospho-CoA <=> ADP + CoA (R00130, EC 2.7.1.24). Catalysed by dephospho-CoA kinase: QF06_12730.

[Further reactions]
3-Aminopropanal => beta-Alanine. 3-Aminopropanal + NAD+ + H2O <=> beta-Alanine + NADH + H+ (R00904, EC 1.2.1.3). Catalysed by aldehyde dehydrogenase (NAD+): QF06_08780, QF06_17420, QF06_17890, QF06_18415.
CoA + Apo-[acyl-carrier protein] => Acyl-carrier protein + Adenosine 3',5'-bisphosphate. CoA + Apo-[acyl-carrier protein] <=> Adenosine 3',5'-bisphosphate + Acyl-carrier protein (R01625, EC 2.7.8.7, 2.7.8.-). Catalysed by holo-[acyl-carrier protein] synthase: QF06_01280; 4'-phosphopantetheinyl transferase: QF06_00740.
Pyruvate => (S)-2-Acetolactate. (S)-2-Acetolactate + CO2 <=> 2 Pyruvate (R00226, EC 2.2.1.6). Catalysed by acetolactate synthase I/II/III large subunit: QF06_12355, QF06_16420; acetolactate synthase I/III small subunit: QF06_12350.
(S)-2-Acetolactate => (R)-2,3-Dihydroxy-3-methylbutanoate. (R)-2,3-Dihydroxy-3-methylbutanoate + NADP+ <=> (S)-2-Acetolactate + NADPH + H+ (R04439, EC 1.1.1.86). Catalysed by ketol-acid reductoisomerase: QF06_12345.
(R)-2,3-Dihydroxy-3-methylbutanoate => 3-Methyl-2-oxobutanoic acid. (R)-2,3-Dihydroxy-3-methylbutanoate <=> 3-Methyl-2-oxobutanoic acid + H2O (R04441, EC 4.2.1.9). Catalysed by dihydroxy-acid dehydratase: QF06_09140.
Pantetheine => Pantetheine 4'-phosphate. ATP + Pantetheine <=> ADP + Pantetheine 4'-phosphate (R02971, EC 2.7.1.33). Catalysed by type I pantothenate kinase: QF06_10065; type III pantothenate kinase: QF06_19365.
N-((R)-Pantothenoyl)-L-cysteine => (R)-4'-Phosphopantothenoyl-L-cysteine. ATP + N-((R)-Pantothenoyl)-L-cysteine <=> ADP + (R)-4'-Phosphopantothenoyl-L-cysteine (R04391, EC 2.7.1.33). Catalysed by type I pantothenate kinase: QF06_10065; type III pantothenate kinase: QF06_19365.

Name of this pathway: Pantothenate and CoA biosynthesis - Bacillus sp. YP1
KEGG pathway bacy00770
Class: Metabolism > Metabolism of cofactors and vitamins

[Modules complete in this genome]
Valine/isoleucine biosynthesis, pyruvate => valine / 2-oxobutanoate => isoleucine (M00019)
Pantothenate biosynthesis, valine/L-aspartate => pantothenate (M00119)
Coenzyme A biosynthesis, pantothenate => CoA (M00120)
